One subsystem of MegaModel for ASV00594;seqs=30734;samples=210 from 1 members (ModelSEED/MicrobiomeNotebooks), a genome-scale metabolic model of [Eubacterium] siraeum DSM 15702: 7 reactions and 3 genes.
The model file names no subsystems; reactions are grouped by the subsystem or pathway that their identifiers have in BiGG, VMH, KEGG or MetaCyc, so a group may be only a fragment of its pathway.

reaction | equation | compartment | EC | gene rule | PMID
Acetyl Coenzyme A C-Acetyltransferase | 2 Acetyl-CoA <-> Acetoacetyl-CoA + CoA | cytosol | 2.3.1.9 | - | -
3-hydroxyacyl-CoA dehydrogenase (acetoacetyl-CoA) | Acetoacetyl-CoA + H+ + NADH <-> (S)-3-hydroxybutanoyl-CoA(4-) + NAD+ | cytosol | 1.1.1.35 | - | -
3-hydroxyacyl-CoA dehydratase (3-hydroxybutanoyl-CoA) | (S)-3-hydroxybutanoyl-CoA(4-) <-> crotonoyl-CoA(4-) + H2O | cytosol | 4.2.1.17 | - | -
Acetyl Coenzyme A Acp Transacylase | acyl carrier protein + Acetyl-CoA <-> Acetyl-ACP + CoA | cytosol | 2.3.1.38 | 428128.7.peg.1596 and 428128.7.peg.1599 | -
beta-ketoacyl-ACP synthase | Acetyl-ACP + H+ + Malonyl-[acyl-carrier protein] -> acyl carrier protein + Acetoacetyl-ACP + CO2 | cytosol | 2.3.1.41 | 428128.7.peg.1596 and 428128.7.peg.1599 | -
Malonyl Coenzyme A-Acp Transacylase | acyl carrier protein + Malonyl-CoA <-> CoA + Malonyl-[acyl-carrier protein] | cytosol | 2.3.1.85 | 428128.7.peg.1595 | -
Fatty acid biosynthesis (n-C16:0) | Acetoacetyl-ACP + 20 H+ + 6 Malonyl-[acyl-carrier protein] + 14 NADPH -> 6 acyl carrier protein + 6 CO2 + 7 H2O + 14 NADP+ + Palmitoyl-ACP (n-C16:0ACP) | cytosol | - | - | -

Subsystem: Membrane Lipid Metabolism